1217648.3 (emmamglass/ProbioticsAndWomensHealth): Caffeine metabolism
Organism: Acinetobacter beijerinckii CIP 110307
8 reactions and 1 gene.
The model file names no subsystems; reactions are grouped by the subsystem or pathway that their identifiers have in BiGG, VMH, KEGG or MetaCyc, so a group may be only a fragment of its pathway.
Gene identifiers with a prefix, such as asz:ASN_2329, appear to be sequence matches in KEGG and can belong to other species.

1. rxn07760, EC 1.13.12.-
   1-Methylxanthine + NADPH + O2 + H+ -> H2O + NADP + Formaldehyde + XAN  (cytosol)
   Genes: asz:ASN_2329

2. rxn07746, EC 1.13.12.-
   Caffeine + NADPH + O2 + H+ -> Theobromine + H2O + NADP + Formaldehyde  (cytosol)
   Genes: asz:ASN_2329

3. rxn07763, EC 1.13.12.-
   Theophylline + NADH + O2 + H+ -> 3-Methylxanthine + H2O + NAD + Formaldehyde  (cytosol)
   Genes: asz:ASN_2329

4. rxn07745, EC 1.13.12.-, 1.14.13.178
   NADH + O2 + H+ + Caffeine -> H2O + NAD + Formaldehyde + Theobromine  (cytosol)
   Genes: asz:ASN_2329

5. rxn07764, EC 1.13.12.-
   NADPH + O2 + H+ + Theophylline -> H2O + NADP + Formaldehyde + 3-Methylxanthine  (cytosol)
   Genes: asz:ASN_2329

6. rxn07747, EC 1.13.12.-
   Paraxanthine + NADH + O2 + H+ -> 7-Methylxanthine + H2O + NAD + Formaldehyde  (cytosol)
   Genes: asz:ASN_2329

7. rxn07759, EC 1.13.12.-
   NADH + O2 + H+ + 1-Methylxanthine -> H2O + NAD + Formaldehyde + XAN  (cytosol)
   Genes: asz:ASN_2329

8. rxn07748, EC 1.13.12.-
   NADPH + O2 + H+ + Paraxanthine -> H2O + NADP + Formaldehyde + 7-Methylxanthine  (cytosol)
   Genes: asz:ASN_2329